2014_06_19_bad_fd_off (marichards/methanococcus): D-Glutamine and D-glutamate metabolism
Organism: an organism or community that the file does not name
3 reactions.
The model file names no subsystems; reactions are grouped by the subsystem or pathway that their identifiers have in BiGG, VMH, KEGG or MetaCyc, so a group may be only a fragment of its pathway.

- L-Alanine + ATP + UDP-MurNAc => H + Phosphate + ADP + UDP-N-acetylmuramoyl-L-alanine in the cytosol. UDP-N-acetylmuramate:L-alanine ligase (ADP-forming) (EC 6.3.2.8), no gene assigned.
- ATP + UDP-N-acetylmuramoyl-L-alanine + D-Glutamate => H + Phosphate + ADP + UDP-N-acetylmuramoyl-L-alanyl-D-glutamate in the cytosol. UDP-N-acetylmuramoyl-L-alanine:D-glutamate ligase(ADP-forming) (EC 6.3.2.9), no gene assigned.
- L-Glutamate => D-Glutamate in the cytosol. L-Glutamate racemase (EC 5.1.1.3), no gene assigned.